AGORA2 Escherichia coli KTE68: Unassigned
Organism: Escherichia coli KTE68
5 reactions and 8 genes.

1. Propanoate:CoA ligase (AMP-forming) irreversible
   ATP + proton + Propionate → Propinol adenylate + Diphosphate  (cytosol)
   Genes: A1U9_RS19860 or WP_000078200.1

2. Propinol Adenylate:Coa Ligase (AMP-Forming) Ec:6.2.1.17 Ec:6.2.1.1
   Propinol adenylate + Coenzyme A ⇌ AMP + proton + Propanoyl-CoA  (cytosol)
   Genes: A1U9_RS19860 or WP_000078200.1

3. ATP:(R)-Glycerate 3-Phosphotransferase Ec:2.7.1.31
   ATP + D-glycerate → 3-Phospho-D-glycerate + ADP + proton  (cytosol)
   Genes: (WP_001309311.1 or A1U9_RS24260) or (A1U9_RS08570 or WP_001302086.1 or A1U9_RS13055)

4. Isocitrate:NADP+ Oxidoreductase (Decarboxylating) Ec:1.1.1.42
   Isocitrate + Nicotinamide adenine dinucleotide phosphate ⇌ oxalatosuccinate(3-) + proton + Nicotinamide adenine dinucleotide phosphate - reduced  (cytosol)
   Genes: A1U9_RS16565

5. Oxalosuccinate:NADP+ Oxidoreductase (Decarboxylating) Ec:1.1.1.42
   oxalatosuccinate(3-) + proton → 2-Oxoglutarate + Carbon dioxide  (cytosol)
   Genes: A1U9_RS16565

Genes: A1U9_RS16565, A1U9_RS19860, WP_000078200.1, WP_001309311.1, A1U9_RS24260, A1U9_RS08570, WP_001302086.1, A1U9_RS13055